Pathway: Thiamine metabolism - Vibrio vulnificus YJ016
KEGG pathway vvy00730
Organism: Vibrio vulnificus YJ016 (Prokaryotes > Bacteria > other Gammaproteobacteria > Vibrio)
The steps and any description are KEGG's general ones. This genome's genes are matched to them by orthology.
Class: Metabolism > Metabolism of cofactors and vitamins

## Thiamine biosynthesis, prokaryotes, AIR (+ DXP/tyrosine) => TMP/TPP (module M00127, complete in this genome)
Step 1: Sulfur-carrier protein => Adenylyl-[sulfur-carrier protein]. Sulfur-carrier protein + ATP <=> Adenylyl-[sulfur-carrier protein] + Diphosphate (R07459, EC 2.7.7.73). Catalysed by sulfur carrier protein ThiS adenylyltransferase: VV3205.
Step 2: Adenylyl-[sulfur-carrier protein] => Thiocarboxy-[sulfur-carrier protein]. [Enzyme]-S-sulfanylcysteine + Adenylyl-[sulfur-carrier protein] + Reduced acceptor <=> AMP + Thiocarboxy-[sulfur-carrier protein] + [Enzyme]-cysteine + Acceptor (R07461, EC 2.8.1.4). Catalysed by tRNA uracil 4-sulfurtransferase: VV0873.
Step 3: New starting compound: L-Tyrosine => Iminoglycine. L-Tyrosine + S-Adenosyl-L-methionine + Reduced acceptor <=> Iminoglycine + 4-Cresol + 5'-Deoxyadenosine + L-Methionine + Acceptor (R10246, EC 4.1.99.19). Catalysed by 2-iminoacetate synthase: VV3202.
Step 4: 1-Deoxy-D-xylulose 5-phosphate + Iminoglycine + Thiocarboxy-[sulfur-carrier protein] => 2-[(2R,5Z)-2-Carboxy-4-methylthiazol-5(2H)-ylidene]ethyl phosphate. 1-Deoxy-D-xylulose 5-phosphate + Iminoglycine + Thiocarboxy-[sulfur-carrier protein] <=> 2-[(2R,5Z)-2-Carboxy-4-methylthiazol-5(2H)-ylidene]ethyl phosphate + Sulfur-carrier protein + 2 H2O (R10247, EC 2.8.1.10). Catalysed by thiazole synthase: VV3203.
Step 5: 2-[(2R,5Z)-2-Carboxy-4-methylthiazol-5(2H)-ylidene]ethyl phosphate => 2-(2-Carboxy-4-methylthiazol-5-yl)ethyl phosphate. Reaction R09977. No gene is listed for this step.
Step 6: New starting compound: Aminoimidazole ribotide => 4-Amino-2-methyl-5-(phosphooxymethyl)pyrimidine. Aminoimidazole ribotide + S-Adenosyl-L-methionine <=> 4-Amino-2-methyl-5-(phosphooxymethyl)pyrimidine + 5'-Deoxyadenosine + L-Methionine + Formate + CO (R03472, EC 4.1.99.17). Catalysed by phosphomethylpyrimidine synthase: VV3207.
Step 7: 4-Amino-2-methyl-5-(phosphooxymethyl)pyrimidine => 4-Amino-5-hydroxymethyl-2-methylpyrimidine diphosphate. ATP + 4-Amino-2-methyl-5-(phosphooxymethyl)pyrimidine <=> ADP + 4-Amino-5-hydroxymethyl-2-methylpyrimidine diphosphate (R04509, EC 2.7.4.7). Catalysed by hydroxymethylpyrimidine/phosphomethylpyrimidine kinase: VVA0267.
Step 8: 4-Amino-5-hydroxymethyl-2-methylpyrimidine diphosphate + 2-(2-Carboxy-4-methylthiazol-5-yl)ethyl phosphate => Thiamin monophosphate. 4-Amino-5-hydroxymethyl-2-methylpyrimidine diphosphate + 2-(2-Carboxy-4-methylthiazol-5-yl)ethyl phosphate <=> Thiamin monophosphate + Diphosphate + CO2 (R10712, EC 2.5.1.3). Catalysed by thiamine-phosphate pyrophosphorylase: VV3206.
Step 9: Thiamin monophosphate => Thiamin diphosphate. ATP + Thiamin monophosphate <=> ADP + Thiamin diphosphate (R00617, EC 2.7.4.16). Catalysed by thiamine-monophosphate kinase: VV0866.

## Thiamine salvage pathway, HMP/HET => TMP (module M00899, partly present)
Step 1: 5-(2-Hydroxyethyl)-4-methylthiazole => 4-Methyl-5-(2-phosphooxyethyl)thiazole. Reaction R04448. No gene is listed for this step.
Step 2: New starting compound: 4-Amino-5-hydroxymethyl-2-methylpyrimidine => 4-Amino-2-methyl-5-(phosphooxymethyl)pyrimidine. ATP + 4-Amino-5-hydroxymethyl-2-methylpyrimidine <=> ADP + 4-Amino-2-methyl-5-(phosphooxymethyl)pyrimidine (R03471, EC 2.7.1.49). Catalysed by hydroxymethylpyrimidine/phosphomethylpyrimidine kinase: VVA0267.
Step 3: 4-Amino-2-methyl-5-(phosphooxymethyl)pyrimidine => 4-Amino-5-hydroxymethyl-2-methylpyrimidine diphosphate. Reaction R04509 (VVA0267), as in step 7 of module M00127.
Step 4: 4-Amino-5-hydroxymethyl-2-methylpyrimidine diphosphate + 4-Methyl-5-(2-phosphooxyethyl)thiazole => Thiamin monophosphate. 4-Amino-5-hydroxymethyl-2-methylpyrimidine diphosphate + 4-Methyl-5-(2-phosphooxyethyl)thiazole <=> Diphosphate + Thiamin monophosphate (R03223, EC 2.5.1.3). Catalysed by thiamine-phosphate pyrophosphorylase: VV3206.

## Further reactions
Thiamin monophosphate => Thiamine. Thiamin monophosphate + H2O <=> Thiamine + Orthophosphate (R02135, EC 3.1.3.1, 3.1.3.100). Catalysed by alkaline phosphatase: VV2398; ribosome biogenesis GTPase / thiamine phosphate phosphatase: VV3077, VVA0067.
Thiamin diphosphate => Thiamin monophosphate. Thiamin diphosphate + H2O <=> Thiamin monophosphate + Orthophosphate (R00615, EC 3.6.1.-). Catalysed by ribosome biogenesis GTPase / thiamine phosphate phosphatase: VV3077, VVA0067.
Thiamin diphosphate => Thiamin triphosphate. Thiamin diphosphate + ADP <=> Thiamin triphosphate + AMP (R11319, EC 2.7.4.3). Catalysed by adenylate kinase: VV1002.
D-Glyceraldehyde 3-phosphate + Pyruvate => 1-Deoxy-D-xylulose 5-phosphate. Pyruvate + D-Glyceraldehyde 3-phosphate <=> 1-Deoxy-D-xylulose 5-phosphate + CO2 (R05636, EC 2.2.1.7). Catalysed by 1-deoxy-D-xylulose-5-phosphate synthase: VV0868.
[Enzyme]-cysteine + L-Cysteine => [Enzyme]-S-sulfanylcysteine. [Enzyme]-cysteine + L-Cysteine <=> [Enzyme]-S-sulfanylcysteine + L-Alanine (R07460, EC 2.8.1.7). Catalysed by cysteine desulfurase: VV0755.

## Modules complete in this genome
Thiamine biosynthesis, prokaryotes, AIR (+ DXP/tyrosine) => TMP/TPP (M00127)
